Pathway: Metabolic pathways - Metarhizium acridum (part 10 of 10)
KEGG pathway maw01100
Organism: Metarhizium acridum (Eukaryotes > Fungi > Ascomycetes > Sordariomycetes)
Projected from a reference pathway through KEGG orthologs, so not all of it need apply to this organism.

## Further reactions
* Aminoacetone <=> Methylglyoxal. Aminoacetone + H2O + Oxygen <=> Methylglyoxal + Ammonia + Hydrogen peroxide (R02529, EC 1.4.3.21). Catalysed by primary-amine oxidase: J3458_022481, J3458_012907, J3458_002150, J3458_021087, J3458_020895.
* Phylloquinone <=> Phylloquinol. Phylloquinone + NADH + H+ <=> Phylloquinol + NAD+ (R03816, EC 1.6.5.2). Catalysed by NAD(P)H dehydrogenase (quinone): ALTA7_1, ALTA7_2.
* Tryparedoxin <=> Tryparedoxin disulfide. 2'-Deoxyribonucleoside diphosphate + Tryparedoxin disulfide + H2O <=> Ribonucleoside diphosphate + Tryparedoxin (R08363, EC 1.17.4.1). Catalysed by ribonucleoside-diphosphate reductase subunit M1: RNR1; ribonucleoside-diphosphate reductase subunit M2: RNR2_1.
* Protein lysine <=> Protein N6-methyl-L-lysine. Protein lysine + S-Adenosyl-L-methionine <=> Protein N6-methyl-L-lysine + S-Adenosyl-L-homocysteine (R03875, EC 2.1.1.354, 2.1.1.355, 2.1.1.359, 2.1.1.360). Catalysed by [histone H3]-lysine4 N-trimethyltransferase ASH1L: J3458_014309 (19252249), J3458_021190 (90964204); [histone H3]-lysine9 N-trimethyltransferase SUV39H: DIM5_1 (19253405); [histone H3]-lysine79 N-trimethyltransferase: DOT1_2 (19248444); [histone H3]-lysine36 N-trimethyltransferase: SET2_1 (19249321).
* Protein N6-methyl-L-lysine <=> Protein N6,N6-dimethyl-L-lysine. S-Adenosyl-L-methionine + Protein N6-methyl-L-lysine <=> S-Adenosyl-L-homocysteine + Protein N6,N6-dimethyl-L-lysine (R04866, EC 2.1.1.354, 2.1.1.355, 2.1.1.359, 2.1.1.360, 2.1.1.362). Catalysed by [histone H3]-lysine4 N-trimethyltransferase ASH1L: J3458_014309, J3458_021190; [histone H3]-lysine9 N-trimethyltransferase SUV39H: DIM5_1; [histone H3]-lysine79 N-trimethyltransferase: DOT1_2; [histone H4]-N-methyl-L-lysine20 N-methyltransferase: set9_2 (90961558); [histone H3]-lysine36 N-trimethyltransferase: SET2_1.
* Protein N6,N6-dimethyl-L-lysine <=> Protein N6,N6,N6-trimethyl-L-lysine. S-Adenosyl-L-methionine + Protein N6,N6-dimethyl-L-lysine <=> S-Adenosyl-L-homocysteine + Protein N6,N6,N6-trimethyl-L-lysine (R04867, EC 2.1.1.354, 2.1.1.355, 2.1.1.359, 2.1.1.360). Catalysed by [histone H3]-lysine4 N-trimethyltransferase ASH1L: J3458_014309, J3458_021190; [histone H3]-lysine9 N-trimethyltransferase SUV39H: DIM5_1; [histone H3]-lysine79 N-trimethyltransferase: DOT1_2; [histone H3]-lysine36 N-trimethyltransferase: SET2_1.
* Glutaminyl-tRNA <=> L-Glutamyl-tRNA(Gln). Glutaminyl-tRNA + L-Glutamate + Orthophosphate + ADP <=> L-Glutamyl-tRNA(Gln) + L-Glutamine + ATP + H2O (R03905, EC 6.3.5.7). Catalysed by aspartyl-tRNA(Asn)/glutamyl-tRNA(Gln) amidotransferase subunit A: HER2_2 (19251194); aspartyl-tRNA(Asn)/glutamyl-tRNA(Gln) amidotransferase subunit B: J3458_018896 (19253798).
* 3'-CMP <=> Cytidine. 3'-CMP + H2O <=> Cytidine + Orthophosphate (R02370, EC 3.1.3.6). Catalysed by 5'/3'-nucleotidase: J3458_014449.
* 3-Hydroxyisovaleryl-CoA <=> 3-Methylcrotonyl-CoA. 3-Hydroxyisovaleryl-CoA <=> 3-Methylcrotonyl-CoA + H2O (R04137, EC 4.2.1.17). Catalysed by enoyl-CoA hydratase: J3458_007151, J3458_019123.
* Globoside <=> alpha-D-Galactosyl-(1->4)-beta-D-galactosyl-(1->4)-beta-D-glucosyl-(1<->1)-ceramide. alpha-D-Galactosyl-(1->4)-beta-D-galactosyl-(1->4)-beta-D-glucosyl-(1<->1)-ceramide + N-Acetyl-D-galactosamine <=> Globoside + H2O (R04184, EC 3.2.1.52). Catalysed by hexosaminidase: HEX1_1.
* alpha-D-Galactosyl-(1->4)-beta-D-galactosyl-(1->4)-beta-D-glucosyl-(1<->1)-ceramide <=> Lactosylceramide. alpha-D-Galactosyl-(1->4)-beta-D-galactosyl-(1->4)-beta-D-glucosyl-(1<->1)-ceramide + H2O <=> D-Galactose + Lactosylceramide (R03618, EC 3.2.1.22). Catalysed by alpha-galactosidase: J3458_016491, AGL2, J3458_019181.
* (2S,3S)-3-Hydroxy-2-methylbutanoyl-CoA <=> 2-Methylbut-2-enoyl-CoA. (2S,3S)-3-Hydroxy-2-methylbutanoyl-CoA <=> 2-Methylbut-2-enoyl-CoA + H2O (R04204, EC 4.2.1.17). Catalysed by enoyl-CoA hydratase: J3458_007151, J3458_019123.
* 2-Methylbut-2-enoyl-CoA <=> (S)-2-Methylbutanoyl-CoA. (S)-2-Methylbutanoyl-CoA + Acceptor <=> 2-Methylbut-2-enoyl-CoA + Reduced acceptor (R03172, EC 1.3.8.5, 1.3.8.7). Catalysed by acyl-CoA dehydrogenase: J3458_001353, J3458_000792; short-chain 2-methylacyl-CoA dehydrogenase: J3458_001253.
* 2-Aminoethylphosphonate <=> CMP-2-aminoethylphosphonate. CTP + 2-Aminoethylphosphonate <=> Diphosphate + CMP-2-aminoethylphosphonate (R04247, EC 2.7.7.14). Catalysed by ethanolamine-phosphate cytidylyltransferase: MUQ1_1.
* CMP-2-aminoethylphosphonate <=> Diacylglyceryl-2-aminoethylphosphonate. CMP-2-aminoethylphosphonate + 1,2-Diacyl-sn-glycerol <=> CMP + Diacylglyceryl-2-aminoethylphosphonate (R04920, EC 2.7.8.1). Catalysed by ethanolaminephosphotransferase: EPT1_1, J3458_015508.
* trans-3-Hydroxy-L-proline <=> 1-Pyrroline-2-carboxylate. trans-3-Hydroxy-L-proline <=> 1-Pyrroline-2-carboxylate + H2O (R04374, EC 4.2.1.77). Catalysed by trans-L-3-hydroxyproline dehydratase: J3458_001621 (19252185).
* O-1-Alk-1-enyl-2-acyl-sn-glycero-3-phosphoethanolamine <=> 1-Alkenyl-2-acylglycerol. O-1-Alk-1-enyl-2-acyl-sn-glycero-3-phosphoethanolamine + H2O <=> 1-Alkenyl-2-acylglycerol + Ethanolamine phosphate (R07381, EC 3.1.4.3). Catalysed by phospholipase C: J3458_022198, J3458_016227, J3458_021128.
* O-1-Alk-1-enyl-2-acyl-sn-glycero-3-phosphoethanolamine <=> 1-Alkenyl-2-acylglycerol. O-1-Alk-1-enyl-2-acyl-sn-glycero-3-phosphoethanolamine + CMP <=> 1-Alkenyl-2-acylglycerol + CDP-ethanolamine (R07384, EC 2.7.8.1). Catalysed by ethanolaminephosphotransferase: EPT1_1, J3458_015508.
* O-1-Alk-1-enyl-2-acyl-sn-glycero-3-phosphoethanolamine <=> 2-Acyl-1-(1-alkenyl)-sn-glycero-3-phosphate. O-1-Alk-1-enyl-2-acyl-sn-glycero-3-phosphoethanolamine + H2O <=> 2-Acyl-1-(1-alkenyl)-sn-glycero-3-phosphate + Ethanolamine (R07385, EC 3.1.4.4). Catalysed by phospholipase D1/2: SPO14_1, J3458_020466.
* N-Acetyl-D-galactosaminyl-(N-acetylneuraminyl)-D-galactosyl-D-glucosylceramide <=> GM3. N-Acetyl-D-galactosaminyl-(N-acetylneuraminyl)-D-galactosyl-D-glucosylceramide + H2O <=> GM3 + N-Acetyl-D-galactosamine (R04586, EC 3.2.1.52). Catalysed by hexosaminidase: HEX1_1.
* GM3 <=> Lactosylceramide. Lactosylceramide + N-Acetylneuraminate <=> GM3 + H2O (R03491, EC 3.2.1.18). Catalysed by sialidase-1: J3458_005025.
* 5-Hydroxyindoleacetaldehyde <=> 5-Hydroxyindoleacetate. 5-Hydroxyindoleacetaldehyde + NAD+ + H2O <=> 5-Hydroxyindoleacetate + H+ + NADH (R04903, EC 1.2.1.3). Catalysed by aldehyde dehydrogenase (NAD+): ALD5_1, J3458_005072, ALD2_5, ALD2_1, ALD2_8, J3458_013129, J3458_004954.
* 5-Hydroxykynurenamine <=> 5-Hydroxykynurenine. 5-Hydroxykynurenamine + CO2 <=> 5-Hydroxykynurenine (R04909, EC 4.1.1.28). Catalysed by aromatic-L-amino-acid/L-tryptophan decarboxylase: J3458_020515.
* Se-Methyl-L-selenocysteine <=> Methaneselenol. Se-Methyl-L-selenocysteine + H2O <=> Pyruvate + Ammonia + Methaneselenol (R09366, EC 4.4.1.1). Catalysed by cystathionine gamma-lyase: CYS3.
* L-Selenocysteine <=> L-Selenocystathionine. O-Phosphorylhomoserine + L-Selenocysteine <=> L-Selenocystathionine + Orthophosphate (R04944, EC 2.5.1.48). Catalysed by cystathionine gamma-synthase: STR2, J3458_004558.
* L-Selenocystathionine <=> Selenohomocysteine. L-Selenocystathionine + H2O <=> Selenohomocysteine + Ammonia + Pyruvate (R04941, EC 4.4.1.13). Catalysed by cysteine-S-conjugate beta-lyase: STR3_1.
* Selenohomocysteine <=> L-Selenomethionine. Selenohomocysteine + 5-Methyltetrahydropteroyltri-L-glutamate <=> L-Selenomethionine + Tetrahydropteroyltri-L-glutamate (R09365, EC 2.1.1.14). Catalysed by 5-methyltetrahydropteroyltriglutamate--homocysteine methyltransferase: MET6_1.
* L-Selenomethionine <=> Methaneselenol. L-Selenomethionine + H2O <=> Methaneselenol + Ammonia + 2-Oxobutanoate (R04770, EC 4.4.1.1). Catalysed by cystathionine gamma-lyase: CYS3.
* L-Selenomethionine <=> Selenomethionyl-tRNA(Met). ATP + L-Selenomethionine + tRNA(Met) <=> AMP + Diphosphate + Selenomethionyl-tRNA(Met) (R04773, EC 6.1.1.10). Catalysed by methionyl-tRNA synthetase: MSM1_2 (19250325), MES1_1 (19251847).
* L-Selenocysteine <=> L-Selenocystathionine. O-Succinyl-L-homoserine + L-Selenocysteine <=> L-Selenocystathionine + Succinate (R04946, EC 2.5.1.48). Catalysed by cystathionine gamma-synthase: STR2, J3458_004558.
* GA2 <=> Lactosylceramide. GA2 + H2O <=> Lactosylceramide + N-Acetyl-D-galactosamine (R03492, EC 3.2.1.52). Catalysed by hexosaminidase: HEX1_1.
* Guanosine 3'-phosphate <=> Guanosine. Guanosine 3'-phosphate + H2O <=> Guanosine + Orthophosphate (R02148, EC 3.1.3.6). Catalysed by 5'/3'-nucleotidase: J3458_014449.
* trans-3-Chloroacrylic acid <=> trans-3-Chloroallyl aldehyde. trans-3-Chloroallyl aldehyde + H2O <=> trans-3-Chloroacrylic acid + 2 H+ (R05237, EC 1.2.1.3). Catalysed by aldehyde dehydrogenase (NAD+): ALD5_1, J3458_005072, ALD2_5, ALD2_1, ALD2_8, J3458_013129, J3458_004954.
* trans-3-Chloroallyl aldehyde <=> trans-3-Chloro-2-propene-1-ol. trans-3-Chloro-2-propene-1-ol + NAD+ <=> trans-3-Chloroallyl aldehyde + NADH + H+ (R05233, EC 1.1.1.1). Catalysed by S-(hydroxymethyl)glutathione dehydrogenase / alcohol dehydrogenase: FDH1_2, FDH1_1; alcohol dehydrogenase, propanol-preferring: ADH1, J3458_019551.
* cis-3-Chloroacrylic acid <=> cis-3-Chloroallyl aldehyde. cis-3-Chloroallyl aldehyde + H2O <=> cis-3-Chloroacrylic acid + 2 H+ (R05238, EC 1.2.1.3). Catalysed by aldehyde dehydrogenase (NAD+): ALD5_1, J3458_005072, ALD2_5, ALD2_1, ALD2_8, J3458_013129, J3458_004954.
* cis-3-Chloroallyl aldehyde <=> cis-3-Chloro-2-propene-1-ol. cis-3-Chloro-2-propene-1-ol + NAD+ <=> cis-3-Chloroallyl aldehyde + NADH + H+ (R05234, EC 1.1.1.1). Catalysed by S-(hydroxymethyl)glutathione dehydrogenase / alcohol dehydrogenase: FDH1_2, FDH1_1; alcohol dehydrogenase, propanol-preferring: ADH1, J3458_019551.
* Chloroacetic acid <=> Chloroacetaldehyde. Chloroacetaldehyde + NAD+ + H2O <=> Chloroacetic acid + NADH + H+ (R05286, EC 1.2.1.3). Catalysed by aldehyde dehydrogenase (NAD+): ALD5_1, J3458_005072, ALD2_5, ALD2_1, ALD2_8, J3458_013129, J3458_004954.
* Chloroacetic acid <=> Glycolate. Chloroacetic acid + H2O <=> Glycolate + Hydrochloric acid (R05287, EC 3.8.1.2). Catalysed by 2-haloacid dehalogenase: J3458_005669 (19248126), J3458_018877 (19251754).
* cis-2-Chloro-4-carboxymethylenebut-2-en-1,4-olide <=> 2-Chloromaleylacetate. cis-2-Chloro-4-carboxymethylenebut-2-en-1,4-olide + H2O <=> 2-Chloromaleylacetate (R05511, EC 3.1.1.45). Catalysed by carboxymethylenebutenolidase: J3458_022137.
* 1-Phosphatidyl-1D-myo-inositol 3,5-bisphosphate <=> 1-Phosphatidyl-1D-myo-inositol 3-phosphate. ATP + 1-Phosphatidyl-1D-myo-inositol 3-phosphate <=> ADP + 1-Phosphatidyl-1D-myo-inositol 3,5-bisphosphate (R05802, EC 2.7.1.150). Catalysed by 1-phosphatidylinositol-3-phosphate 5-kinase: MDM12_1 (19249837).
* L-Allothreonine <=> Glycine. L-Allothreonine <=> Glycine + Acetaldehyde (R06171, EC 4.1.2.48). Catalysed by threonine aldolase: J3458_020326, J3458_005419, J3458_008694.
* D-Arabitol <=> D-Ribulose. D-Arabitol + NAD+ <=> D-Ribulose + NADH + H+ (R07134, EC 1.1.1.250). Catalysed by D-arabinitol 2-dehydrogenase: J3458_009430 (19245142).
* D-Arabitol <=> D-Xylulose. D-Arabitol + NADP+ <=> D-Xylulose + NADPH + H+ (R07143, EC 1.1.1.287). Catalysed by D-arabinitol dehydrogenase (NADP+): J3458_022014 (19250840).
* D-Arabitol <=> D-Ribulose. D-Arabitol + NADP+ <=> D-Ribulose + NADPH + H+ (R07144, EC 1.1.1.287). Catalysed by D-arabinitol dehydrogenase (NADP+): J3458_022014.
* D-Sorbitol <=> L-Sorbose. D-Sorbitol + NADP+ <=> L-Sorbose + NADPH + H+ (R07346, EC 1.1.1.289). Catalysed by sorbose reductase: LXR1_1 (19250928), SOU1_2.
* 1-(1-Alkenyl)-sn-glycero-3-phosphoethanolamine <=> O-1-Alk-1-enyl-2-acyl-sn-glycero-3-phosphoethanolamine. O-1-Alk-1-enyl-2-acyl-sn-glycero-3-phosphoethanolamine + H2O <=> 1-(1-Alkenyl)-sn-glycero-3-phosphoethanolamine + Carboxylate (R07379, EC 3.1.1.4). Catalysed by TAG lipase / steryl ester hydrolase / phospholipase A2 / LPA acyltransferase: TGL5_1; cytosolic phospholipase A2: J3458_020456.
* (R)-Lipoate <=> Lipoyl-AMP. ATP + (R)-Lipoate <=> Diphosphate + Lipoyl-AMP (R07770, EC 6.3.1.20). Catalysed by lipoate---protein ligase: J3458_011706.
* 4-Fluorocatechol <=> 3-Fluoro-cis,cis-muconate. 4-Fluorocatechol + Oxygen <=> 3-Fluoro-cis,cis-muconate (R08115, EC 1.13.11.1). Catalysed by catechol 1,2-dioxygenase: J3458_000515.
* 4-Fluoromuconolactone <=> 2-Maleylacetate. 4-Fluoromuconolactone + H2O <=> 2-Maleylacetate + Hydrofluoric acid (R08121, EC 3.1.1.45). Catalysed by carboxymethylenebutenolidase: J3458_022137.
* Phosphatidylinositol-3,4,5-trisphosphate <=> 1-Phosphatidyl-1D-myo-inositol 3,4-bisphosphate. Phosphatidylinositol-3,4,5-trisphosphate + H2O <=> 1-Phosphatidyl-1D-myo-inositol 3,4-bisphosphate + Orthophosphate (R09827, EC 3.1.3.36). Catalysed by inositol polyphosphate 5-phosphatase INPP5B/F: J3458_021818; synaptojanin: syj1_1.
* 1D-chiro-Inositol <=> 1-Keto-D-chiro-inositol. 1D-chiro-Inositol + NAD+ <=> 1-Keto-D-chiro-inositol + NADH + H+ (R09951, EC 1.1.1.369). Catalysed by myo-inositol 2-dehydrogenase / D-chiro-inositol 1-dehydrogenase: J3458_000897.
* Linamarin <=> Acetone cyanohydrin. Linamarin + H2O <=> Acetone cyanohydrin + beta-D-Glucose (R10040, EC 3.2.1.21). Catalysed by beta-glucosidase: J3458_004530, J3458_001717, CEL3B_1, J3458_006964, BGL1_2.
* Propan-2-ol <=> Acetone. Propan-2-ol + NAD+ <=> Acetone + NADH + H+ (R10703, EC 1.1.1.-). Catalysed by alcohol dehydrogenase: J3458_003425 (19248537).
* 2-Aminoethylphosphonate <=> (2-Amino-1-hydroxyethyl)phosphonate. 2-Aminoethylphosphonate + 2-Oxoglutarate + Oxygen <=> (2-Amino-1-hydroxyethyl)phosphonate + Succinate + CO2 (R10724, EC 1.14.11.46). Catalysed by 2-aminoethylphosphonate dioxygenase: J3458_014432 (19245553).
* Very-long-chain (3R)-3-hydroxyacyl-CoA <=> Very-long-chain 3-oxoacyl-CoA. Very-long-chain (3R)-3-hydroxyacyl-CoA + NADP+ <=> Very-long-chain 3-oxoacyl-CoA + NADPH + H+ (R10826, EC 1.1.1.330). Catalysed by 17beta-estradiol 17-dehydrogenase / very-long-chain 3-oxoacyl-CoA reductase: J3458_019144, J3458_009358.
* Very-long-chain (3R)-3-hydroxyacyl-CoA <=> Very-long-chain trans-2,3-dehydroacyl-CoA. Very-long-chain (3R)-3-hydroxyacyl-CoA <=> Very-long-chain trans-2,3-dehydroacyl-CoA + H2O (R10827, EC 4.2.1.134). Catalysed by very-long-chain (3R)-3-hydroxyacyl-CoA dehydratase: J3458_007198 (19244902).
* L-Allothreonine <=> L-2-Amino-3-oxobutanoic acid. L-Allothreonine + NADP+ <=> L-2-Amino-3-oxobutanoic acid + NADPH + H+ (R10851, EC 1.1.1.381). Catalysed by 3-hydroxy acid dehydrogenase / malonic semialdehyde reductase: J3458_005314.
* 1-Phosphatidyl-1D-myo-inositol 3,5-bisphosphate <=> 1-Phosphatidyl-1D-myo-inositol 5-phosphate. 1-Phosphatidyl-1D-myo-inositol 3,5-bisphosphate + H2O <=> 1-Phosphatidyl-1D-myo-inositol 5-phosphate + Orthophosphate (R10928, EC 3.1.3.95). Catalysed by myotubularin-related protein 6/7/8: YMR1_1 (19252657).
* (S)-2-Aminobutanoate <=> 2-Oxobutanoate. (S)-2-Aminobutanoate + 2-Oxoglutarate <=> 2-Oxobutanoate + L-Glutamate (R10991, EC 2.6.1.42). Catalysed by branched-chain amino acid aminotransferase: J3458_011624, BAT2_1, J3458_016850, J3458_022207, J3458_012637, J3458_015140.
* (S)-2-Aminobutanoate <=> gamma-L-Glutamyl-L-2-aminobutyrate. ATP + L-Glutamate + (S)-2-Aminobutanoate <=> ADP + Orthophosphate + gamma-L-Glutamyl-L-2-aminobutyrate (R10993, EC 6.3.2.2). Catalysed by glutamate---cysteine ligase catalytic subunit: GSH1; glutamate---cysteine ligase regulatory subunit: J3458_004577.
* gamma-L-Glutamyl-L-2-aminobutyrate <=> Ophthalmate. ATP + gamma-L-Glutamyl-L-2-aminobutyrate + Glycine <=> ADP + Orthophosphate + Ophthalmate (R10994, EC 6.3.2.3). Catalysed by glutathione synthase: J3458_007177.
* (R)-Lipoate <=> Enzyme N6-(lipoyl)lysine. ATP + (R)-Lipoate + [Lipoyl-carrier protein]-L-lysine <=> Protein N6-(lipoyl)lysine + AMP + Diphosphate (R11143, EC 6.3.1.20). Catalysed by lipoate---protein ligase: J3458_011706.
* Isomaltose <=> D-Glucose. Isomaltose + H2O <=> alpha-D-Glucose + D-Glucose (R01718, EC 3.2.1.10). Catalysed by oligo-1,6-glucosidase: J3458_021292, J3458_020688.
* 1-Phosphatidyl-1D-myo-inositol 3,5-bisphosphate <=> 1-Phosphatidyl-1D-myo-inositol 3-phosphate. 1-Phosphatidyl-1D-myo-inositol 3,5-bisphosphate + H2O <=> 1-Phosphatidyl-1D-myo-inositol 3-phosphate + Orthophosphate (R12124, EC 3.1.3.-). Catalysed by phosphatidylinositol 3,5-bisphosphate 5-phosphatase: FIG4_1 (19253605).
* Polyprenol <=> Dolichol. Dolichol + NADP+ <=> Polyprenol + NADPH + H+ (R12299, EC 1.3.1.94). Catalysed by 3-oxo-5-alpha-steroid 4-dehydrogenase 3 / polyprenol reductase: J3458_007119.
* Dolichal <=> ditrans,polycis-Polyprenal. Dolichal + NADP+ <=> ditrans,polycis-Polyprenal + NADPH + H+ (R13444, EC 1.3.1.94). Catalysed by 3-oxo-5-alpha-steroid 4-dehydrogenase 3 / polyprenol reductase: J3458_007119.
* (R)-Lipoate <=> Lipoylprotein. ATP + (R)-Lipoate + Glycine cleavage system H <=> Lipoylprotein + AMP + Diphosphate (R12433, EC 6.3.1.20). Catalysed by lipoate---protein ligase: J3458_011706.
* Dihydrolipoate <=> Dihydrolipoyl-AMP. ATP + Dihydrolipoate <=> Dihydrolipoyl-AMP + Diphosphate (R12434). Catalysed by lipoate---protein ligase: J3458_011706.
* C22972 <=> C22966 + Hexadecanoic acid. C22972 + H2O <=> C22966 + Hexadecanoic acid (R12687, EC 3.-.-.-). Catalysed by GPI inositol-deacylase: BST1_1.
* C22966 <=> C22967. C22966 + H2O <=> C22967 + Unsaturated fatty acid (R13395, EC 3.1.1.-). Catalysed by post-GPI attachment to proteins factor 3: J3458_003324.
* Daidzin <=> Daidzein. Daidzin + H2O <=> Daidzein + beta-D-Glucose (R13051, EC 3.2.1.21). Catalysed by beta-glucosidase: J3458_004530, J3458_001717, CEL3B_1, J3458_006964, BGL1_2.
* beta-D-Fructose 2,6-bisphosphate <=> D-Fructose 6-phosphate. ATP + D-Fructose 6-phosphate <=> ADP + beta-D-Fructose 2,6-bisphosphate (R13202, EC 2.7.1.105). Catalysed by 6-phosphofructo-2-kinase: PFK26_1 (19244357).
* Acyl-[acyl-carrier protein] + Malonyl-[acyl-carrier protein] <=> 3-Oxoacyl-[acyl-carrier protein] + CO2 + Acyl-carrier protein (R02768, EC 2.3.1.179). Catalysed by 3-oxoacyl-[acyl-carrier-protein] synthase II: CEM1_1.

## Other genes on the map
* RIP1_1 (19245569): ubiquinol-cytochrome c reductase iron-sulfur subunit [K00411; EC 7.1.1.8]
* CYT1 (19247338): ubiquinol-cytochrome c reductase cytochrome c1 subunit [K00413]
* QCR2 (19249973): ubiquinol-cytochrome c reductase core subunit 2 [K00415]
* QCR6 (19246992): ubiquinol-cytochrome c reductase subunit 6 [K00416]
* QCR8_1 (19253549): ubiquinol-cytochrome c reductase subunit 8 [K00418]
* OLE1_1 (19245649): stearoyl-CoA desaturase (Delta-9 desaturase) [K00507; EC 1.14.19.1]
* PMA1 (19244337): H+-transporting ATPase [K01535; EC 7.1.2.1]
* TIM11 (19247487): F-type H+-transporting ATP synthase subunit e [K01549]
* ATP4_1 (19253119): F-type H+-transporting ATPase subunit b [K02127]
* J3458_018933 (19246233): F-type H+-transporting ATPase subunit c [K02128]
* ATP1 (19249556): F-type H+-transporting ATPase subunit alpha [K02132]
* ATP2_1 (19252365): F-type H+-transporting ATPase subunit beta [K02133; EC 7.1.2.2]
* ATP16_1 (19244722): F-type H+-transporting ATPase subunit delta [K02134]
* J3458_021951 (19251514): F-type H+-transporting ATPase subunit epsilon [K02135]
* ATP3 (19245322): F-type H+-transporting ATPase subunit gamma [K02136]
* ATP5_2 (19247215): F-type H+-transporting ATPase subunit O [K02137]
* EGD2_3 (19249149): F-type H+-transporting ATPase subunit d [K02138]
* ATP17 (19252486): F-type H+-transporting ATPase subunit f [K02139]
* ATP20 (19250528): F-type H+-transporting ATPase subunit g [K02140]
* ATP14_1 (19248088): F-type H+-transporting ATPase subunit h [K02141]
* ATP18_1 (19246366): F-type H+-transporting ATPase subunit j [K02142]
* VMA13 (19248534): V-type H+-transporting ATPase subunit H [K02144]
* VMA1_1 (19246396): V-type H+-transporting ATPase subunit A [K02145; EC 7.1.2.2]
* VMA6_1 (19247909): V-type H+-transporting ATPase subunit d [K02146]
* VMA2 (19249966): V-type H+-transporting ATPase subunit B [K02147]
* VMA5 (19248922): V-type H+-transporting ATPase subunit C [K02148]
* VMA8 (19253608): V-type H+-transporting ATPase subunit D [K02149]
* VMA4_1 (19245169): V-type H+-transporting ATPase subunit E [K02150]
* VMA7_2 (19252225): V-type H+-transporting ATPase subunit F [K02151]
* VMA10 (19246772): V-type H+-transporting ATPase subunit G [K02152]
* VPH1_2 (19247220): V-type H+-transporting ATPase subunit a [K02154]
* VMA11 (19245127): V-type H+-transporting ATPase 16kDa proteolipid subunit [K02155]
* CUP5_1 (19245459): V-type H+-transporting ATPase 16kDa proteolipid subunit [K02155]
* J3458_008938 (19249357): V-type H+-transporting ATPase 16kDa proteolipid subunit [K02155]
* COX11_1 (90962476): cytochrome c oxidase assembly protein subunit 11 [K02258]
* COX17 (19247334): cytochrome c oxidase assembly protein subunit 17 [K02260]
* CYA4_1 (19252362): cytochrome c oxidase subunit 4 [K02263]
* COX6 (19250235): cytochrome c oxidase subunit 5a [K02264]
* COX4_1 (19245901): cytochrome c oxidase subunit 5b [K02265]
* EAT5_1 (19249659): cytochrome c oxidase subunit 6a [K02266]
* COX12 (19250837): cytochrome c oxidase subunit 6b [K02267]
* J3458_011688 (19250116): cytochrome c oxidase subunit 7c [K02272]
* NAG1_1 (19247808): glucosamine-6-phosphate deaminase [K02564; EC 3.5.99.6]
* J3458_009272 (19245262): MFS transporter, PAT family, solute carrier family 33 (acetyl-CoA transportor), member 1 [K03372; EC 2.3.1.-]
* VMA16_1 (19246023): V-type H+-transporting ATPase 21kDa proteolipid subunit [K03661]
* VMA16_2 (19251055): V-type H+-transporting ATPase 21kDa proteolipid subunit [K03661]
* J3458_007149 (19244943): NADH:quinone reductase (non-electrogenic) [K03885; EC 1.6.5.9]
* NDE1_1 (19245966): NADH:quinone reductase (non-electrogenic) [K03885; EC 1.6.5.9]
* J3458_005339 (19252482): NADH:quinone reductase (non-electrogenic) [K03885; EC 1.6.5.9]
* J3458_004951 (90962423): NADH:quinone reductase (non-electrogenic) [K03885; EC 1.6.5.9]
* J3458_009073 (19250759): NADH dehydrogenase (ubiquinone) Fe-S protein 5 [K03938]
* J3458_004759 (19247421): NADH dehydrogenase (ubiquinone) Fe-S protein 6 [K03939]
* J3458_019790 (19249154): NADH dehydrogenase (ubiquinone) 1 alpha subcomplex subunit 2 [K03946]
* J3458_004098 (19252931): NADH dehydrogenase (ubiquinone) 1 alpha subcomplex subunit 5 [K03949]
* NdufA6 (19247444): NADH dehydrogenase (ubiquinone) 1 alpha subcomplex subunit 6 [K03950]
* NdufA8_2 (19250980): NADH dehydrogenase (ubiquinone) 1 alpha subcomplex subunit 8 [K03952]
* EFM5_1 (19246003): NADH dehydrogenase (ubiquinone) 1 alpha subcomplex subunit 9 [K03953]
* ACP2_2 (19252025): NADH dehydrogenase (ubiquinone) 1 alpha/beta subcomplex 1, acyl-carrier protein [K03955]
* J3458_008776 (19247125): NADH dehydrogenase (ubiquinone) 1 beta subcomplex subunit 3 [K03959]
* J3458_016811 (19247140): NADH dehydrogenase (ubiquinone) 1 beta subcomplex subunit 7 [K03963]
* J3458_012659 (19248873): NADH dehydrogenase (ubiquinone) 1 beta subcomplex subunit 8 [K03964]
* J3458_001073 (19244439): NADH dehydrogenase (ubiquinone) 1 beta subcomplex subunit 9 [K03965]
* GAA1_1 (19246001): GPI-anchor transamidase subunit GAA1 [K05289]
* GPI8_1 (19250684): GPI-anchor transamidase subunit K [K05290]
* GPI17_1 (19253359): GPI-anchor transamidase subunit S [K05291]
* GPI16_1 (19247656): GPI-anchor transamidase subunit T [K05292]
* J3458_019871 (19251577): GPI-anchor transamidase subunit U [K05293]
* MNN9 (19245306): mannan polymerase complexes MNN9 subunit [K05529; EC 2.4.1.232]
* MNN10_1 (19253561): mannan polymerase II complex MNN10 subunit [K05531; EC 2.4.1.-]
* MNN11_1 (19246107): mannan polymerase II complex MNN11 subunit [K05532; EC 2.4.1.-]
* ANP1_1 (19253603): mannan polymerase II complex ANP1 subunit [K05533; EC 2.4.1.-]
* CYC1_1 (19247846): cytochrome c [K08738]
* FAH12_1 (19250939): omega-6 fatty acid desaturase / acyl-lipid omega-6 desaturase (Delta-12 desaturase) [K10256; EC 1.14.19.6, 1.14.19.22]
* J3458_016150 (19251324): NADH dehydrogenase (ubiquinone) 1 alpha subcomplex subunit 13 [K11353]
* J3458_021498 (90964295): NADH dehydrogenase (ubiquinone) 1 alpha subcomplex subunit 13 [K11353]
* FBP26_2 (19246161): 6-phosphofructo-2-kinase / fructose-2,6-biphosphatase 2 [K19029; EC 2.7.1.105, 3.1.3.46]
* J3458_013199 (19249539): 6-phosphofructo-2-kinase / fructose-2,6-biphosphatase 4 [K19030; EC 2.7.1.105, 3.1.3.46]
* J3458_021425 (19253590): phosphoethanolamine/phosphocholine phosphatase [K21830; EC 3.1.3.75]
* J3458_012639 (19248853): trehalose 6-phosphate synthase complex regulatory subunit [K22337]
* GUP1_1 (19253952): membrane-bound O-acyltransferase GUP1_2 [K25162]

## Modules complete in this genome
* Valine/isoleucine biosynthesis, pyruvate => valine / 2-oxobutanoate => isoleucine (M00019)
* Serine biosynthesis, glycerate-3P => serine (M00020)
* Tyrosine biosynthesis, chorismate => HPP => tyrosine (M00025)
* GABA (gamma-Aminobutyrate) shunt (M00027)
* C10-C20 isoprenoid biosynthesis, non-plant eukaryotes (M00367)
* Histidine biosynthesis, PRPP => histidine (M00026)
* Lysine biosynthesis, AAA pathway, 2-oxoglutarate => 2-aminoadipate => lysine (M00030)
* Methionine degradation (M00035)
* De novo purine biosynthesis, PRPP + glutamine => IMP (M00048)
* Adenine ribonucleotide biosynthesis, IMP => ADP,ATP (M00049)
* Guanine ribonucleotide biosynthesis, IMP => GDP,GTP (M00050)
* De novo pyrimidine biosynthesis, glutamine (+ PRPP) => UMP (M00051)
* Pyrimidine ribonucleotide biosynthesis, UMP => UDP/UTP,CDP/CTP (M00052)
* Polyamine biosynthesis, arginine => ornithine => putrescine (M00134)
* Deoxyribonucleotide biosynthesis, ADP/GDP/CDP/UDP => dATP/dGTP/dCTP/dUTP (M00053)
* Leucine degradation, leucine => acetoacetate + acetyl-CoA (M00036)
* beta-Oxidation, acyl-CoA synthesis (M00086)
* C1-unit interconversion, eukaryotes (M00141)
* N-glycan precursor biosynthesis (M00055)
* Cysteine biosynthesis, homocysteine + serine => cysteine (M00338)
* Tyrosine degradation, tyrosine => homogentisate (M00044)
* Citrate cycle, first carbon oxidation, oxaloacetate => 2-oxoglutarate (M00010)
* Glyoxylate cycle (M00012)
* Glycolysis, core module involving three-carbon compounds (M00002)
* Gluconeogenesis, oxaloacetate => fructose-6P (M00003)
* Pentose phosphate pathway (Pentose phosphate cycle) (M00004)
* PRPP biosynthesis, ribose-5P => PRPP (M00005)
* Lysine biosynthesis, 2-oxoglutarate => 2-oxoadipate (M00433)
* Pentose phosphate pathway, oxidative phase, glucose-6P => ribulose-5P (M00006)
* Glycolysis (Embden-Meyerhof pathway), glucose => pyruvate (M00001)
* Glutathione biosynthesis, glutamate => glutathione (M00118)
* Fatty acid elongation in endoplasmic reticulum (M00415)
* Pentose phosphate pathway, non-oxidative phase, fructose-6P => ribose-5P (M00007)
* Ergocalciferol biosynthesis, FPP => ergosterol/ergocalciferol (M00102)
* Malonate semialdehyde pathway, propanoyl-CoA => acetyl-CoA (M00013)
* Proline biosynthesis, glutamate => proline (M00015)
* Methionine biosynthesis, aspartate => homoserine => methionine (M00017)
* Threonine biosynthesis, aspartate => homoserine => threonine (M00018)
* C5 isoprenoid biosynthesis, mevalonate pathway (M00095)
* Acylglycerol degradation (M00098)
* Sphingosine degradation (M00100)
* UDP-Glc biosynthesis, Glc => UDP-Glc (M00549)
* Glycine cleavage system (M00621)
* Galacturonate degradation, fungi, galacturonate => glycerol (M00630)
* Galactose degradation, Leloir pathway, galactose => alpha-D-glucose-1P (M00632)
* Assimilatory nitrate reduction, nitrate => ammonia (M00531)
* UDP-Gal biosynthesis, Gal => UDP-Gal (M00554)
* N-glycosylation by oligosaccharyltransferase (M00072)
* N-glycan precursor trimming (M00073)
* Isoleucine biosynthesis, threonine => 2-oxobutanoate => isoleucine (M00570)
* Paspaline biosynthesis, geranylgeranyl-PP + indoleglycerol phosphate => paspaline (M00661)
* Leucine biosynthesis, 2-oxoisovalerate => 2-oxoisocaproate (M00432)
* Fatty acid biosynthesis, initiation (M00082)
* Fatty acid biosynthesis, elongation (M00083)
* Pyruvate oxidation, pyruvate => acetyl-CoA (M00307)
* Triacylglycerol biosynthesis (M00089)
* Phosphatidylcholine (PC) biosynthesis, PE => PC (M00091)
* Phosphatidylethanolamine (PE) biosynthesis, ethanolamine => PE (M00092)
* Phosphatidylethanolamine (PE) biosynthesis, PA => PS => PE (M00093)
* Heme biosynthesis, animals and fungi, glycine => heme (M00868)
* Arginine biosynthesis, ornithine => arginine (M00844)
* Glycogen degradation, glycogen => glucose-6P (M00855)
* Glycogen biosynthesis, glucose-1P => glycogen/starch (M00854)
* Lipoic acid biosynthesis, eukaryotes, octanoyl-ACP => dihydrolipoyl-H (M00882)
* UDP-GlcNAc biosynthesis, eukaryotes, Fru-6P => UDP-GlcNAc (M00892)
* Proline degradation, proline => glutamate (M00970)
* Proline metabolism (M00972)
* Chanoclavine aldehyde biosynthesis, tryptophan => chanoclavine-I aldehyde (M00963)
* Ferricrocin biosynthesis, ornithine => ferricrocin (M01070)
* UDP-Galf biosynthesis, UDP-Glc => UDP-Galf (M01004)
* GDP-Man biosynthesis, Man => GDP-Man (M01015)
* GDP-Man biosynthesis, Fru-6P => GDP-Man (M01000)

## Related pathways
* Glycolysis / Gluconeogenesis; Citrate cycle (TCA cycle); Pentose phosphate pathway; Pentose and glucuronate interconversions; Fructose and mannose metabolism; Galactose metabolism; Ascorbate and aldarate metabolism; Fatty acid biosynthesis; Fatty acid elongation; Fatty acid degradation; Cutin, suberine and wax biosynthesis; Steroid biosynthesis; Ubiquinone and other terpenoid-quinone biosynthesis; Oxidative phosphorylation; Arginine biosynthesis; Purine metabolism; Caffeine metabolism; Pyrimidine metabolism; Alanine, aspartate and glutamate metabolism; Glycine, serine and threonine metabolism; Monobactam biosynthesis; Cysteine and methionine metabolism; Valine, leucine and isoleucine degradation; Valine, leucine and isoleucine biosynthesis; Lysine biosynthesis; Lysine degradation; Arginine and proline metabolism; Carbapenem biosynthesis; Histidine metabolism; Tyrosine metabolism; Phenylalanine metabolism; Tryptophan metabolism; Phenylalanine, tyrosine and tryptophan biosynthesis; Indole diterpene alkaloid biosynthesis; beta-Alanine metabolism; Taurine and hypotaurine metabolism; Phosphonate and phosphinate metabolism; Selenocompound metabolism; Cyanoamino acid metabolism; D-Amino acid metabolism; Glutathione metabolism; Starch and sucrose metabolism; N-Glycan biosynthesis; Other glycan degradation; Various types of N-glycan biosynthesis; Other types of O-glycan biosynthesis; Mannose type O-glycan biosynthesis; Amino sugar and nucleotide sugar metabolism; Glycosaminoglycan degradation; Glycerolipid metabolism; Inositol phosphate metabolism; Glycosylphosphatidylinositol (GPI)-anchor biosynthesis; Glycerophospholipid metabolism; Ether lipid metabolism; Arachidonic acid metabolism; Linoleic acid metabolism; alpha-Linolenic acid metabolism; Sphingolipid metabolism; Glycosphingolipid biosynthesis - globo and isoglobo series; Glycosphingolipid biosynthesis - ganglio series; Pyruvate metabolism; Glyoxylate and dicarboxylate metabolism; Propanoate metabolism; Butanoate metabolism; C5-Branched dibasic acid metabolism; One carbon pool by folate; Methane metabolism; Carbon fixation by Calvin cycle; Thiamine metabolism; Riboflavin metabolism; Vitamin B6 metabolism; Nicotinate and nicotinamide metabolism; Pantothenate and CoA biosynthesis; Biotin metabolism; Lipoic acid metabolism; Folate biosynthesis; Atrazine degradation; Porphyrin metabolism; Terpenoid backbone biosynthesis; Indole alkaloid biosynthesis; Carotenoid biosynthesis; Sesquiterpenoid and triterpenoid biosynthesis; Nitrogen metabolism; Sulfur metabolism; Biosynthesis of various plant secondary metabolites; Biosynthesis of unsaturated fatty acids; Biosynthesis of siderophore group nonribosomal peptides
